Fatty acid degradation in Yarrowia lipolytica
Subsystem of Genome-scale model of Yarrowia lipolytica W29 (yhong075-sketch/iyali26_gem), a genome-scale metabolic model of Yarrowia lipolytica. It holds 95 reactions and 20 genes.

1. acetyl-CoA C-acyltransferase (palmitoyl-CoA) (R79), EC 2.3.1.16
   3-oxooctadecanoyl-CoA + coenzyme A -> acetyl-CoA + palmitoyl-CoA  (peroxisome)
   Genes: YALI1_E22238g

2. acyl-CoA oxidase (hexadecanoyl-CoA) (R100), EC 1.3.3.6
   palmitoyl-CoA + oxygen -> hydrogen peroxide + hexadec-2-enoyl-CoA  (peroxisome)
   Genes: COBRAProtein99

3. acyl-CoA oxidase (decanoyl-CoA) (R97), EC 1.3.3.6
   decanoyl-CoA + oxygen -> hydrogen peroxide + trans-dec-2-enoyl-CoA + 4 H+_p+1  (peroxisome)
   Genes: COBRAProtein99

4. 3-hydroxyacyl-CoA dehydrogenase (3-oxohexacosanoyl-CoA) (R1521), EC 1.1.1.n12, 4.2.1.119
   NAD + (R)-3-hydroxyhexacosanoyl-CoA <-> H+_p+1 + NADH + 3-oxohexacosanoyl-CoA  (peroxisome)
   Genes: YALI1_E18441g

5. acetyl-CoA C-acyltransferase (hexanoyl-CoA) (R1536), EC 2.3.1.16
   coenzyme A + 3-oxooctanoyl-CoA + 4 H+_p+1 -> acetyl-CoA + hexanoyl-CoA  (peroxisome)
   Genes: YALI1_E22238g

6. acyl-CoA oxidase (hexanoyl-CoA) (R1488), EC 1.3.3.6
   oxygen + hexanoyl-CoA -> hydrogen peroxide + trans-hex-2-enoyl-CoA  (peroxisome)
   Genes: COBRAProtein99 or COBRAProtein890 or YALI1_C32886g

7. 2-enoyl-CoA hydratase (3-hydroxyhexanoyl-CoA) (R1506), EC 4.2.1.17, 1.1.1.n12, 4.2.1.119
   H2O + trans-hex-2-enoyl-CoA -> (R)-3-hydroxyhexanoyl-CoA  (peroxisome)
   Genes: YALI1_E18441g

8. 3-hydroxyacyl-CoA dehydrogenase (3-oxohexanoyl-CoA) (R1523), EC 1.1.1.35, 1.1.1.n12, 4.2.1.119
   NAD + (R)-3-hydroxyhexanoyl-CoA -> NADH + 3-oxohexanoyl-CoA  (peroxisome)
   Genes: YALI1_E18441g

9. acetyl-CoA C-acyltransferase (butanoyl-CoA) (R1535), EC 2.3.1.16
   coenzyme A + 3-oxohexanoyl-CoA -> acetyl-CoA + butanoyl-CoA  (peroxisome)
   Genes: YALI1_E22238g

10. acyl-CoA oxidase (butanoyl-CoA) (R1487), EC 1.3.3.6
   oxygen + butanoyl-CoA -> hydrogen peroxide + trans-but-2-enoyl-CoA  (peroxisome)
   Genes: COBRAProtein99 or COBRAProtein890 or YALI1_C32886g

11. 2-enoyl-CoA hydratase (3-hydroxybutanoyl-CoA) (R1505), EC 4.2.1.17, 1.1.1.n12, 4.2.1.119
   H2O + trans-but-2-enoyl-CoA -> (R)-3-hydroxybutanoyl-CoA  (peroxisome)
   Genes: YALI1_E18441g

12. 3-hydroxyacyl-CoA dehydrogenase (3-oxobutanoyl-CoA) (R1522), EC 1.1.1.35, 1.1.1.n12, 4.2.1.119
   NAD + (R)-3-hydroxybutanoyl-CoA -> NADH + acetoacetyl-CoA  (peroxisome)
   Genes: YALI1_E18441g

13. acetyl-CoA C-acyltransferase (acetyl-CoA) (R1534), EC 2.3.1.16
   coenzyme A + acetoacetyl-CoA -> 2 acetyl-CoA  (peroxisome)
   Genes: YALI1_E22238g

14. 2,4-dienoyl-CoA reductase (trans-2,trans-4-dodecadienoyl-CoA) (R1554), EC 1.3.1.124
   H+_p+1 + NADPH + trans-2,trans-4-dodecadienoyl-CoA -> NADP(+)_C21H28N7O17P3 + trans-dodec-3-enoyl-CoA  (peroxisome)
   Genes: YALI1_C04067g or YALI1_D02000g or YALI1_E17355g

15. delta3,delta2-enoyl-CoA isomerase (trans-dodec-3-enoyl-CoA) (R1548), EC 4.2.1.17
   trans-dodec-3-enoyl-CoA -> trans-dodec-2-enoyl-CoA  (peroxisome)
   Genes: YALI1_B14044g

16. 2,4-dienoyl-CoA reductase (trans-2,trans-4-tetradecadienoyl-CoA) (R1555), EC 1.3.1.124
   H+_p+1 + NADPH + trans-2,trans-4-tetradecadienoyl-CoA -> NADP(+)_C21H28N7O17P3 + trans-tetradec-3-enoyl-CoA  (peroxisome)
   Genes: YALI1_C04067g or YALI1_D02000g or YALI1_E17355g

17. delta3,delta2-enoyl-CoA isomerase (trans-tetradec-3-enoyl-CoA) (R1551), EC 4.2.1.17
   trans-tetradec-3-enoyl-CoA -> trans-tetradec-2-enoyl-CoA  (peroxisome)
   Genes: YALI1_B14044g

18. acetyl-CoA C-acyltransferase (tetracosanoyl-CoA) (R80), EC 2.3.1.16
   coenzyme A + 3-oxohexacosanoyl-CoA -> acetyl-CoA + tetracosanoyl-CoA  (peroxisome)
   Genes: YALI1_E22238g

19. acyl-CoA oxidase (tetracosanoyl-CoA) (R1492), EC 1.3.3.6
   tetracosanoyl-CoA + oxygen -> hydrogen peroxide + trans-tetracos-2-enoyl-CoA  (peroxisome)
   Genes: COBRAProtein308 or COBRAProtein890 or YALI1_C32886g

20. 2-enoyl-CoA hydratase (3-hydroxytetracosanoyl-CoA) (R1510), EC 4.2.1.17, 1.1.1.n12, 4.2.1.119, 4.2.1.134
   H2O + trans-tetracos-2-enoyl-CoA -> (R)-3-hydroxytetracosanoyl-CoA  (peroxisome)
   Genes: YALI1_E18441g or YALI1_F15781g

21. 3-hydroxyacyl-CoA dehydrogenase (3-oxotetracosanoyl-CoA) (R1527), EC 1.1.1.35, 1.1.1.n12, 4.2.1.119
   NAD + (R)-3-hydroxytetracosanoyl-CoA -> H+_p+1 + NADH + 3-oxotetracosanoyl-CoA  (peroxisome)
   Genes: YALI1_E18441g

22. acetyl-CoA C-acyltransferase (docosanoyl-CoA) (R1539), EC 2.3.1.16
   coenzyme A + 3-oxotetracosanoyl-CoA -> acetyl-CoA + docosanoyl-CoA  (peroxisome)
   Genes: YALI1_E22238g

23. acyl-CoA oxidase (docosanoyl-CoA) (R1491), EC 1.3.3.6
   oxygen + docosanoyl-CoA -> hydrogen peroxide + trans-docos-2-enoyl-CoA  (peroxisome)
   Genes: COBRAProtein308 or COBRAProtein890 or YALI1_C32886g

24. 2-enoyl-CoA hydratase (3-hydroxydocosanoyl-CoA) (R1509), EC 4.2.1.17, 1.1.1.n12, 4.2.1.119, 4.2.1.134
   H2O + trans-docos-2-enoyl-CoA -> (R)-3-hydroxydocosanoyl-CoA  (peroxisome)
   Genes: YALI1_E18441g or YALI1_F15781g

25. 3-hydroxyacyl-CoA dehydrogenase (3-oxodocosanoyl-CoA) (R1526), EC 1.1.1.35, 1.1.1.n12, 4.2.1.119
   NAD + (R)-3-hydroxydocosanoyl-CoA -> H+_p+1 + NADH + 3-oxodocosanoyl-CoA  (peroxisome)
   Genes: YALI1_E18441g

26. acetyl-CoA C-acyltransferase (icosanoyl-CoA) (R1538), EC 2.3.1.16
   coenzyme A + 3-oxodocosanoyl-CoA -> acetyl-CoA + icosanoyl-CoA  (peroxisome)
   Genes: YALI1_E22238g

27. acyl-CoA oxidase (icosanoyl-CoA) (R1490), EC 1.3.3.6
   oxygen + icosanoyl-CoA -> hydrogen peroxide + trans-icos-2-enoyl-CoA  (peroxisome)
   Genes: COBRAProtein308 or COBRAProtein890 or YALI1_C32886g

28. 2-enoyl-CoA hydratase (3-hydroxyicosanoyl-CoA) (R1508), EC 4.2.1.17, 1.1.1.n12, 4.2.1.119, 4.2.1.134
   H2O + trans-icos-2-enoyl-CoA -> (R)-3-hydroxyicosanoyl-CoA  (peroxisome)
   Genes: YALI1_E18441g or YALI1_F15781g

29. 3-hydroxyacyl-CoA dehydrogenase (3-oxoicosanoyl-CoA) (R1525), EC 1.1.1.35, 1.1.1.n12, 4.2.1.119
   NAD + (R)-3-hydroxyicosanoyl-CoA -> H+_p+1 + NADH + 3-oxoicosanoyl-CoA  (peroxisome)
   Genes: YALI1_E18441g

30. acetyl-CoA C-acyltransferase (stearoyl-CoA) (R1537), EC 2.3.1.16
   coenzyme A + 3-oxoicosanoyl-CoA -> acetyl-CoA + stearoyl-CoA  (peroxisome)
   Genes: YALI1_E22238g

31. acyl-CoA oxidase (octadecanoyl-CoA) (R101), EC 1.3.3.6
   oxygen + stearoyl-CoA -> hydrogen peroxide + trans-octadec-2-enoyl-CoA  (peroxisome)
   Genes: COBRAProtein99

32. acyl-CoA oxidase (dodecanoyl-CoA) (R98), EC 1.3.3.6
   lauroyl-CoA + oxygen -> hydrogen peroxide + trans-dodec-2-enoyl-CoA + 4 H+_p+1  (peroxisome)
   Genes: COBRAProtein99

33. acyl-CoA oxidase (hexacosanoyl-CoA) (R99), EC 1.3.3.6
   oxygen + hexacosanoyl-CoA -> hydrogen peroxide + trans-hexacos-2-enoyl-CoA  (peroxisome)
   Genes: COBRAProtein99

34. acyl-CoA oxidase (tetradecanoyl-CoA) (R102), EC 1.3.3.6
   myristoyl-CoA + oxygen -> hydrogen peroxide + trans-tetradec-2-enoyl-CoA + 4 H+_p+1  (peroxisome)
   Genes: COBRAProtein99

35. fatty-acyl-CoA synthase (n-C16:0CoA) (R1392), EC 1.1.1.100, 1.3.1.9, 2.3.1.38, 2.3.1.39, 2.3.1.41, 2.3.1.86, 3.1.2.14, 4.2.1.59
   14 H+_p+1 + 14 NADPH + acetyl-CoA + 7 malonyl-CoA -> 7 H2O + 14 NADP(+)_C21H28N7O17P3 + 7 coenzyme A + 7 carbon dioxide + palmitoyl-CoA  (cytoplasm)
   Genes: COBRAProtein878 and YALI1_B25427g

36. fatty-acyl-CoA synthase (n-C18:0CoA) (R1393), EC 1.1.1.100, 1.3.1.9, 2.3.1.38, 2.3.1.39, 2.3.1.41, 2.3.1.86, 3.1.2.14, 4.2.1.59
   16 H+_p+1 + 16 NADPH + acetyl-CoA + 8 malonyl-CoA -> 8 H2O + 16 NADP(+)_C21H28N7O17P3 + 8 coenzyme A + 8 carbon dioxide + stearoyl-CoA  (cytoplasm)
   Genes: COBRAProtein878 and YALI1_B25427g and YALI1_C15991g and COBRAProtein880

37. fatty-acid--CoA ligase (dodecanoate), ER membrane (R1445)
   coenzyme A + ATP + laurate -> diphosphate + lauroyl-CoA + AMP  (endosomal membrane)
   Genes: YALI1_D22124g

38. fatty-acid--CoA ligase (tetradecanoate), ER membrane (R1446), EC 6.2.1.3, 6.2.1.-
   coenzyme A + ATP + myristate -> diphosphate + myristoyl-CoA + AMP  (endosomal membrane)
   Genes: YALI1_D22124g

39. fatty-acid--CoA ligase (hexadecanoate), ER membrane (R1447), EC 6.2.1.3
   coenzyme A + ATP + palmitate -> diphosphate + palmitoyl-CoA + AMP  (endosomal membrane)
   Genes: YALI1_D22124g

40. fatty-acid--CoA ligase (hexadecenoate), ER membrane (R1448)
   coenzyme A + ATP + palmitoleate -> palmitoleoyl-CoA + diphosphate + AMP  (endosomal membrane)
   Genes: YALI1_D22124g

41. fatty-acid--CoA ligase (octadecanoate), ER membrane (R1449), EC 6.2.1.3
   coenzyme A + ATP + stearate -> diphosphate + stearoyl-CoA + AMP  (endosomal membrane)
   Genes: YALI1_D22124g

42. fatty-acid--CoA ligase (octadecenoate), ER membrane (R1450)
   coenzyme A + ATP + oleate -> oleoyl-CoA + diphosphate + AMP  (endosomal membrane)
   Genes: YALI1_D22124g

43. fatty-acid--CoA ligase (dodecanoate), lipid particle (R1451)
   coenzyme A + ATP + laurate -> diphosphate + AMP + lauroyl-CoA  (lipid particle)
   Genes: YALI1_D22124g

44. fatty-acid--CoA ligase (tetradecanoate), lipid particle (R1452), EC 6.2.1.3, 6.2.1.-
   coenzyme A + ATP + myristate -> diphosphate + AMP + myristoyl-CoA  (lipid particle)
   Genes: YALI1_D22124g

45. fatty-acid--CoA ligase (hexadecanoate), lipid particle (R1453), EC 6.2.1.3
   coenzyme A + ATP + palmitate -> diphosphate + AMP + palmitoyl-CoA  (lipid particle)
   Genes: YALI1_D22124g

46. fatty-acid--CoA ligase (hexadecenoate), lipid particle (R1454)
   coenzyme A + ATP + palmitoleate -> diphosphate + AMP + palmitoleoyl-CoA  (lipid particle)
   Genes: YALI1_D22124g

47. fatty-acid--CoA ligase (octadecanoate), lipid particle (R1455), EC 6.2.1.3
   coenzyme A + ATP + stearate -> diphosphate + AMP + stearoyl-CoA  (lipid particle)
   Genes: YALI1_D22124g

48. fatty-acid--CoA ligase (octadecenoate), lipid particle (R1456)
   coenzyme A + ATP + oleate -> diphosphate + AMP + oleoyl-CoA  (lipid particle)
   Genes: YALI1_D22124g

49. fatty-acid--CoA ligase (hexadecenoate), peroxisome (R1457)
   coenzyme A + ATP + palmitoleate -> AMP + diphosphate + palmitoleoyl-CoA  (peroxisome)
   Genes: YALI1_E19172g

50. acyl-CoA oxidase (palmitoleoyl-CoA) (R1493), EC 1.3.3.6
   oxygen + palmitoleoyl-CoA -> hydrogen peroxide + trans-2,cis-9-hexadecadienoyl-CoA  (peroxisome)
   Genes: COBRAProtein308 or COBRAProtein890 or YALI1_C32886g

51. 2-enoyl-CoA hydratase (3-hydroxy-cis-hexadec-9-enoyl-CoA) (R1511), EC 1.1.1.n12, 4.2.1.119
   H2O + trans-2,cis-9-hexadecadienoyl-CoA -> (R)-3-hydroxy-cis-hexadec-9-enoyl-CoA  (peroxisome)
   Genes: YALI1_E18441g

52. 3-hydroxyacyl-CoA dehydrogenase (3-oxo-cis-hexadec-9-enoyl-CoA) (R1528), EC 1.1.1.n12, 4.2.1.119
   NAD + (R)-3-hydroxy-cis-hexadec-9-enoyl-CoA -> H+_p+1 + NADH + 3-oxo-cis-hexadec-9-enoyl-CoA  (peroxisome)
   Genes: YALI1_E18441g

53. acetyl-CoA C-acyltransferase (cis-tetradec-7-enoyl-CoA) (R1540), EC 2.3.1.16
   coenzyme A + 3-oxo-cis-hexadec-9-enoyl-CoA -> acetyl-CoA + cis-tetradec-7-enoyl-CoA  (peroxisome)
   Genes: YALI1_E22238g

54. acyl-CoA oxidase (cis-tetradec-7-enoyl-CoA) (R1494), EC 1.3.3.6
   oxygen + cis-tetradec-7-enoyl-CoA -> hydrogen peroxide + trans-2,cis-7-tetradecadienoyl-CoA  (peroxisome)
   Genes: COBRAProtein308 or COBRAProtein890 or YALI1_C32886g

55. 2-enoyl-CoA hydratase (3-hydroxy-cis-tetradec-7-enoyl-CoA) (R1512), EC 1.1.1.n12, 4.2.1.119
   H2O + trans-2,cis-7-tetradecadienoyl-CoA -> (R)-3-hydroxy-cis-tetradec-7-enoyl-CoA  (peroxisome)
   Genes: YALI1_E18441g

56. 3-hydroxyacyl-CoA dehydrogenase (3-oxo-cis-tetradec-7-enoyl-CoA) (R1529), EC 1.1.1.n12, 4.2.1.119
   NAD + (R)-3-hydroxy-cis-tetradec-7-enoyl-CoA -> H+_p+1 + NADH + 3-oxo-cis-tetradec-7-enoyl-CoA  (peroxisome)
   Genes: YALI1_E18441g

57. acetyl-CoA C-acyltransferase (cis-dodec-5-enoyl-CoA) (R1541), EC 2.3.1.16
   coenzyme A + 3-oxo-cis-tetradec-7-enoyl-CoA -> acetyl-CoA + cis-dodec-5-enoyl-CoA  (peroxisome)
   Genes: YALI1_E22238g

58. acyl-CoA oxidase (cis-dodec-5-enoyl-CoA) (R1495), EC 1.3.3.6
   oxygen + cis-dodec-5-enoyl-CoA -> hydrogen peroxide + trans-2,cis-5-dodecadienoyl-CoA  (peroxisome)
   Genes: COBRAProtein308 or COBRAProtein890 or YALI1_C32886g

59. 2-enoyl-CoA hydratase (3-hydroxy-cis-dodec-5-enoyl-CoA) (R1513), EC 1.1.1.n12, 4.2.1.119
   H2O + trans-2,cis-5-dodecadienoyl-CoA -> (R)-3-hydroxy-cis-dodec-5-enoyl-CoA  (peroxisome)
   Genes: YALI1_E18441g

60. 3-hydroxyacyl-CoA dehydrogenase (3-oxo-cis-dodec-5-enoyl-CoA) (R1530), EC 1.1.1.n12, 4.2.1.119
   NAD + (R)-3-hydroxy-cis-dodec-5-enoyl-CoA -> H+_p+1 + NADH + 3-oxo-cis-dodec-5-enoyl-CoA  (peroxisome)
   Genes: YALI1_E18441g

61. acetyl-CoA C-acyltransferase (cis-dec-3-enoyl-CoA) (R1542), EC 2.3.1.16
   coenzyme A + 3-oxo-cis-dodec-5-enoyl-CoA -> acetyl-CoA + cis-dec-3-enoyl-CoA  (peroxisome)
   Genes: YALI1_E22238g

62. delta3,delta2-enoyl-CoA isomerase (cis-dec-3-enoyl-CoA) (R1546), EC 4.2.1.17
   cis-dec-3-enoyl-CoA -> trans-dec-2-enoyl-CoA  (peroxisome)
   Genes: YALI1_B14044g

63. delta3,delta2-enoyl-CoA isomerase (trans-2,cis-5-dodecadienoyl-CoA) (R1547), EC 4.2.1.17
   trans-2,cis-5-dodecadienoyl-CoA -> trans-3,cis-5-dodecadienoyl-CoA  (peroxisome)
   Genes: YALI1_B14044g

64. delta(3,5)-delta(2,4)-dienoyl-CoA isomerase (trans-3,cis-5-dodecadienoyl-CoA) (R1552), EC 4.2.1.17
   trans-3,cis-5-dodecadienoyl-CoA -> trans-2,trans-4-dodecadienoyl-CoA  (peroxisome)
   Genes: YALI1_B14044g

65. fatty-acid--CoA ligase (octadecanoate), peroxisome (R1458), EC 6.2.1.3
   coenzyme A + ATP + stearate -> stearoyl-CoA + AMP + diphosphate  (peroxisome)
   Genes: YALI1_E19172g

66. fatty-acid--CoA ligase (octadecenoate), peroxisome (R1459)
   coenzyme A + ATP + oleate -> AMP + diphosphate + oleoyl-CoA  (peroxisome)
   Genes: YALI1_E19172g

67. acyl-CoA oxidase (oleoyl-CoA) (R1496), EC 1.3.3.6
   oxygen + oleoyl-CoA -> hydrogen peroxide + trans-2,cis-9-octadecadienoyl-CoA  (peroxisome)
   Genes: COBRAProtein308 or COBRAProtein890 or YALI1_C32886g

68. 2-enoyl-CoA hydratase (3-hydroxy-cis-octadec-9-enoyl-CoA) (R1514), EC 1.1.1.n12, 4.2.1.119
   H2O + trans-2,cis-9-octadecadienoyl-CoA -> (R)-3-hydroxy-cis-octadec-9-enoyl-CoA  (peroxisome)
   Genes: YALI1_E18441g

69. 3-hydroxyacyl-CoA dehydrogenase (3-oxo-cis-octadec-9-enoyl-CoA) (R1531), EC 1.1.1.n12, 4.2.1.119
   NAD + (R)-3-hydroxy-cis-octadec-9-enoyl-CoA -> H+_p+1 + NADH + 3-oxo-cis-octadec-9-enoyl-CoA  (peroxisome)
   Genes: YALI1_E18441g

70. acetyl-CoA C-acyltransferase (cis-hexadec-7-enoyl-CoA) (R1543), EC 2.3.1.16
   coenzyme A + 3-oxo-cis-octadec-9-enoyl-CoA -> acetyl-CoA + cis-hexadec-7-enoyl-CoA  (peroxisome)
   Genes: YALI1_E22238g

71. acyl-CoA oxidase (cis-hexadec-7-enoyl-CoA) (R1497), EC 1.3.3.6
   oxygen + cis-hexadec-7-enoyl-CoA -> hydrogen peroxide + trans-2,cis-7-hexadecadienoyl-CoA  (peroxisome)
   Genes: COBRAProtein308 or COBRAProtein890 or YALI1_C32886g

72. 2-enoyl-CoA hydratase (3-hydroxy-cis-hexadec-7-enoyl-CoA) (R1515), EC 1.1.1.n12, 4.2.1.119
   H2O + trans-2,cis-7-hexadecadienoyl-CoA -> (R)-3-hydroxy-cis-hexadec-7-enoyl-CoA  (peroxisome)
   Genes: YALI1_E18441g

73. 3-hydroxyacyl-CoA dehydrogenase (3-oxo-cis-hexadec-7-enoyl-CoA) (R1532), EC 1.1.1.n12, 4.2.1.119
   NAD + (R)-3-hydroxy-cis-hexadec-7-enoyl-CoA -> H+_p+1 + NADH + 3-oxo-cis-hexadec-7-enoyl-CoA  (peroxisome)
   Genes: YALI1_E18441g

74. acetyl-CoA C-acyltransferase (cis-tetradec-5-enoyl-CoA) (R1544), EC 2.3.1.16
   coenzyme A + 3-oxo-cis-hexadec-7-enoyl-CoA -> acetyl-CoA + cis-tetradec-5-enoyl-CoA  (peroxisome)
   Genes: YALI1_E22238g

75. acyl-CoA oxidase (cis-tetradec-5-enoyl-CoA) (R1498), EC 1.3.3.6
   oxygen + cis-tetradec-5-enoyl-CoA -> hydrogen peroxide + trans-2,cis-5-tetradecadienoyl-CoA  (peroxisome)
   Genes: COBRAProtein308 or COBRAProtein890 or YALI1_C32886g

76. 2-enoyl-CoA hydratase (3-hydroxy-cis-tetradec-5-enoyl-CoA) (R1516), EC 1.1.1.n12, 4.2.1.119
   H2O + trans-2,cis-5-tetradecadienoyl-CoA -> (R)-3-hydroxy-cis-tetradec-5-enoyl-CoA  (peroxisome)
   Genes: YALI1_E18441g

77. 3-hydroxyacyl-CoA dehydrogenase (3-oxo-cis-tetradec-5-enoyl-CoA) (R1533), EC 1.1.1.n12, 4.2.1.119
   NAD + (R)-3-hydroxy-cis-tetradec-5-enoyl-CoA -> H+_p+1 + NADH + 3-oxo-cis-tetradec-5-enoyl-CoA  (peroxisome)
   Genes: YALI1_E18441g

78. acetyl-CoA C-acyltransferase (cis-dodec-3-enoyl-CoA) (R1545), EC 2.3.1.16
   coenzyme A + 3-oxo-cis-tetradec-5-enoyl-CoA -> acetyl-CoA + cis-dodec-3-enoyl-CoA  (peroxisome)
   Genes: YALI1_E22238g

79. delta3,delta2-enoyl-CoA isomerase (cis-dodec-3-enoyl-CoA) (R1549), EC 4.2.1.17
   cis-dodec-3-enoyl-CoA -> trans-dodec-2-enoyl-CoA + 4 H+_p+1  (peroxisome)
   Genes: YALI1_B14044g

80. delta3,delta2-enoyl-CoA isomerase (trans-2,cis-5-tetradecadienoyl-CoA) (R1550), EC 4.2.1.17
   trans-2,cis-5-tetradecadienoyl-CoA -> trans-3,cis-5-tetradecadienoyl-CoA  (peroxisome)
   Genes: YALI1_B14044g

81. delta(3,5)-delta(2,4)-dienoyl-CoA isomerase (trans-3,cis-5-tetradecadienoyl-CoA) (R1553), EC 4.2.1.17
   trans-3,cis-5-tetradecadienoyl-CoA -> trans-2,trans-4-tetradecadienoyl-CoA  (peroxisome)
   Genes: YALI1_B14044g

82. fatty-acid--CoA ligase (arachidate), cell envelope (R1460), EC 6.2.1.3
   ATP + coenzyme A + arachidate -> AMP + diphosphate + icosanoyl-CoA  (endosome)
   Genes: YALI1_D22124g

83. fatty-acid--CoA ligase (behenate), cell envelope (R1461)
   ATP + coenzyme A + behenate -> AMP + diphosphate + docosanoyl-CoA  (endosome)
   Genes: YALI1_D22124g

84. fatty-acid--CoA ligase (lignoceric acid), cell envelope (R1462)
   ATP + coenzyme A + lignoceric acid -> AMP + diphosphate + tetracosanoyl-CoA  (endosome)
   Genes: YALI1_D22124g

85. fatty-acid--CoA ligase (cerotic acid), cell envelope (R1463)
   ATP + coenzyme A + cerotic acid -> AMP + diphosphate + hexacosanoyl-CoA  (endosome)
   Genes: YALI1_D22124g

86. fatty-acid--CoA ligase (behenate), ER membrane (R1464)
   coenzyme A + ATP + behenate -> diphosphate + docosanoyl-CoA + AMP  (endosomal membrane)
   Genes: YALI1_D22124g

87. fatty-acid--CoA ligase (lignoceric acid), ER membrane (R1465)
   coenzyme A + ATP + lignoceric acid -> diphosphate + tetracosanoyl-CoA + AMP  (endosomal membrane)
   Genes: YALI1_D22124g

88. fatty-acid--CoA ligase (cerotic acid), ER membrane (R1466)
   coenzyme A + ATP + cerotic acid -> diphosphate + hexacosanoyl-CoA + AMP  (endosomal membrane)
   Genes: YALI1_D22124g

89. fatty-acid--CoA ligase (behenate), lipid particle (R1467)
   coenzyme A + ATP + behenate -> diphosphate + AMP + docosanoyl-CoA  (lipid particle)
   Genes: YALI1_D22124g

90. fatty-acid--CoA ligase (lignoceric acid), lipid particle (R1468)
   coenzyme A + ATP + lignoceric acid -> diphosphate + AMP + tetracosanoyl-CoA  (lipid particle)
   Genes: YALI1_D22124g

91. fatty-acid--CoA ligase (cerotic acid), lipid particle (R1469)
   coenzyme A + ATP + cerotic acid -> diphosphate + AMP + hexacosanoyl-CoA  (lipid particle)
   Genes: YALI1_D22124g

92. acyl-CoA oxidase (octanoyl-CoA) (R1489), EC 1.3.3.6
   octanoyl-CoA + oxygen -> hydrogen peroxide + trans-oct-2-enoyl-CoA  (peroxisome)
   Genes: COBRAProtein99 or COBRAProtein890 or YALI1_C32886g

93. 2-enoyl-CoA hydratase (3-hydroxyoctanoyl-CoA) (R1507), EC 4.2.1.17, 1.1.1.n12, 4.2.1.119
   H2O + trans-oct-2-enoyl-CoA -> (R)-3-hydroxyoctanoyl-CoA  (peroxisome)
   Genes: YALI1_E18441g

94. 3-hydroxyacyl-CoA dehydrogenase (3-oxooctanoyl-CoA) (R1524), EC 1.1.1.35, 1.1.1.n12, 4.2.1.119
   NAD + (R)-3-hydroxyoctanoyl-CoA -> 4 H+_p+1 + NADH + 3-oxooctanoyl-CoA  (peroxisome)
   Genes: YALI1_E18441g

95. glutaryl-CoA dehydrogenase (R1976), EC 1.8.1.4, 2.3.1.61
   FAD + glutaryl-CoA -> carbon dioxide + FADH2 + crotonoyl-CoA  (mitochondria)
   Genes: COBRAProtein548 and YALI1_E20192g and YALI1_D26360g

Genes: YALI1_E22238g, COBRAProtein99, COBRAProtein878, YALI1_B25427g, YALI1_C15991g, COBRAProtein880, YALI1_D22124g, YALI1_E19172g, COBRAProtein890, YALI1_C32886g, COBRAProtein308, YALI1_E18441g, YALI1_F15781g, YALI1_B14044g, YALI1_C04067g, YALI1_D02000g, YALI1_E17355g, COBRAProtein548, YALI1_E20192g, YALI1_D26360g